Path2Models BMID000000142368: Ascorbate and aldarate metabolism
Organism: Streptococcus dysgalactiae subsp. equisimilis RE378
5 reactions and 10 genes.
The model assigns no subsystems; reactions are grouped by the KEGG pathway of their KEGG reaction, so a group may be only a fragment of its pathway. Arrows are two-way because the pipeline did not curate directions.

1. L-ribulose-5-phosphate 4-epimerase, EC 5.1.3.4
   D-xylulose 5-phosphate(2-) <=> L-ribulose 5-phosphate(2-)  (intracellular)
   Genes: GGS_1851

2. L-ribulose-5-phosphate 3-epimerase, EC 5.-.-.-, 5.1.3.1, 5.1.3.22
   L-xylulose 5-phosphate(2-) <=> L-ribulose 5-phosphate(2-)  (intracellular)
   Genes: GGS_1852

3. R07671, EC 2.7.1.69
   ascorbate + Protein N(pi)-phospho-L-histidine <=> Protein histidine + L-ascorbate-6-phosphate  (intracellular)
   Genes: GGS_0236 or GGS_0237 or GGS_0238 or GGS_1854 or GGS_1855 or GGS_1856

4. R07677, EC 3.1.1.-
   H2O + L-ascorbate-6-phosphate <=> H(+) + 3-dehydro-L-gulonate 6-phosphate  (intracellular)
   Genes: GGS_1849

5. 3-dehydro-L-gulonate-6-phosphate carboxy-lyase, EC 4.1.1.85
   H(+) + 3-dehydro-L-gulonate 6-phosphate <=> L-xylulose 5-phosphate(2-) + CO(2)  (intracellular)
   Genes: GGS_1853